Terpenoid backbone biosynthesis in Escherichia coli E22
Subsystem of AGORA2 Escherichia coli E22, a genome-scale metabolic model of Escherichia coli E22, version 2.01. It holds 20 reactions and 16 genes.

- Glyceraldehyde 3-phosphate + H+ + Pyruvate → CO2 + 1-deoxy-D-xylulose 5-phosphate in the cytosol. 1-deoxy-D-xylulose 5-phosphate synthase (EC 4.1.3.37), encoded by ECE22_RS18875 or WP_000006815.1.
- 1-deoxy-D-xylulose 5-phosphate + H+ + NADPH ⇌ 2-C-methyl-D-erythritol 4-phosphate + NADP+ in the cytosol. 1-deoxy-D-xylulose reductoisomerase, reversible (EC 1.1.1.267), no gene assigned.
- 2-C-methyl-D-erythritol 4-phosphate + CTP + H+ → 4-(cytidine 5-diphospho)-2-C-methyl-D-erythritol + Diphosphate in the cytosol. 2-C-methyl-D-erythritol 4-phosphate cytidylyltransferase (EC 2.7.7.60), encoded by ECE22_RS17990 or WP_000246138.1.
- 4-(cytidine 5-diphospho)-2-C-methyl-D-erythritol + ATP → 2-phospho-4-(cytidine 5-diphospho)-2-C-methyl-D-erythritol + ADP + H+ in the cytosol. 4-(cytidine 5-diphospho)-2-C-methyl-D-erythritol kinase (EC 2.7.1.148), encoded by ECE22_RS27500.
- 2-phospho-4-(cytidine 5-diphospho)-2-C-methyl-D-erythritol → 2-C-methyl-D-erythritol 2,4-cyclodiphosphate + CMP in the cytosol. 2-C-methyl-D-erythritol 2,4-cyclodiphosphate synthase (EC 4.6.1.12), encoded by WP_001219242.1 or ECE22_RS17985.
- 2-C-methyl-D-erythritol 2,4-cyclodiphosphate + NADH → 1-hydroxy-2-methyl-2-(E)-butenyl 4-diphosphate + H2O + NAD+ in the cytosol. 2C-methyl-D-erythritol 2,4 cyclodiphosphate dehydratase (EC 1.17.7.1), encoded by ECE22_RS12560.
- 1-hydroxy-2-methyl-2-(E)-butenyl 4-diphosphate + H+ + NADH → Dimethylallyl diphosphate + H2O + NAD+ in the cytosol. 1-hydroxy-2-methyl-2-(E)-butenyl 4-diphosphate reductase (dmpp) (EC 1.17.1.2), encoded by WP_001166395.1 or ECE22_RS24340.
- Aspulvinone E + 2 Dimethylallyl diphosphate ⇌ Aspulvinone H + 2 Diphosphate in the cytosol. Dimethylallyl-diphosphate:aspulvinone-E dimethylallyltransferase, encoded by ECE22_RS07040.
- 1-hydroxy-2-methyl-2-(E)-butenyl 4-diphosphate + H+ + NADPH ⇌ Dimethylallyl diphosphate + H2O + NADP+ in the cytosol. 4-hydroxy-3-methylbut-2-enyl diphosphate reductase (NADP), reversible (EC 1.17.1.2), encoded by WP_001166395.1 or ECE22_RS24340.
- Dimethylallyl diphosphate + Leachianone G ⇌ Diphosphate + Sophoraflavanone G in the cytosol. dimethylallyl-diphosphate:leachianone-G 2-dimethylallyltransferase, encoded by ECE22_RS23220.
- Dimethylallyl diphosphate + Naringenin ⇌ Flavaprenin + Diphosphate in the cytosol. dimethylallyl-diphosphate:naringenin 8-dimethylallyltransferase, encoded by ECE22_RS12075.
- 1-hydroxy-2-methyl-2-(E)-butenyl 4-diphosphate + H+ + NADH → H2O + Isopentenyl diphosphate + NAD+ in the cytosol. 1-hydroxy-2-methyl-2-(E)-butenyl 4-diphosphate reductase (ipdp) (EC 1.17.1.2), encoded by ECE22_RS24340 or WP_001166395.1.
- 2-trans,6-trans,10-trans-geranylgeranyl diphosphate(3-) + Isopentenyl diphosphate → all-trans-Pentaprenyl diphosphate + Diphosphate in the cytosol. geranylgeranyltranstransferase (EC 2.5.1.81), encoded by ECE22_RS19430 or WP_001047340.1.
- Isopentenyl diphosphate + all-trans-Pentaprenyl diphosphate → all-trans-Hexaprenyl diphosphate + Diphosphate in the cytosol. trans-pentaprenyltranstransferase (EC 2.5.1.90), encoded by ECE22_RS19430 or WP_001047340.1.
- all-trans-Hexaprenyl diphosphate + Isopentenyl diphosphate → all-trans-Heptaprenyl diphosphate + Diphosphate in the cytosol. trans-hexaprenyltranstransferase (EC 2.5.1.30), encoded by ECE22_RS19430 or WP_001047340.1.
- all-trans-Heptaprenyl diphosphate + Isopentenyl diphosphate → all-trans-Octaprenyl diphosphate + Diphosphate in the cytosol. all-trans-Heptaprenyltransferase (EC 2.5.1.90), encoded by WP_001047340.1 or ECE22_RS19430.
- Farnesyl diphosphate + 4 Isopentenyl diphosphate → all-trans-Heptaprenyl diphosphate + 4 Diphosphate in the cytosol. prenyl transferase (EC 2.5.1.30), no gene assigned.
- 1-hydroxy-2-methyl-2-(E)-butenyl 4-diphosphate + H+ + NADPH → H2O + Isopentenyl diphosphate + NADP+ in the cytosol. isopentenyl-diphosphateNAD(P)+ oxidoreductase (EC 1.17.1.2), encoded by ECE22_RS24340 or WP_001166395.1.
- H2O + O2 + Prenyl-L-cysteine → L-cysteine + Hydrogen peroxide + Prenal in the cytosol. S-prenyl-L-cysteine:oxygen oxidoreductase, encoded by WP_001295196.1.
- 4-hydroxybenzoate + all-trans-Nonaprenyl diphosphate; solanesyl diphosphate ⇌ Nonaprenyl-4-hydroxybenzoate + Diphosphate in the cytosol. solanesyl-diphosphate:4-hydroxybenzoate nonaprenyltransferase, encoded by ECE22_RS07040.